Pathway: Lysosome - Xanthomonas sp. GW
KEGG pathway xag04142
Organism: Xanthomonas sp. GW (Prokaryotes > Bacteria > other Gammaproteobacteria > Xanthomonas)
Projected from a reference pathway through KEGG orthologs, so not all of it need apply to this organism.
Class: Cellular Processes > Transport and catabolism

[Genes]
* HEP73_01269: alpha-L-fucosidase [K01206; EC 3.2.1.51]
* HEP73_03004: alpha-L-fucosidase [K01206; EC 3.2.1.51]
* HEP73_01267: beta-hexosaminidase [K12373; EC 3.2.1.52]
* HEP73_01266: beta-mannosidase [K01192; EC 3.2.1.25]
* HEP73_00456: beta-N-acetylglucosaminidase [K01197; EC 3.2.1.35]
* HEP73_01223: N(4)-(beta-N-acetylglucosaminyl)-L-asparaginase [K01444; EC 3.5.1.26]
